De Novo Triacylglycerol Biosynthesis TG(16:0/16:1(9Z)/18:0) (SMP0085741, PW086760)

Organism: Caenorhabditis elegans
Category: Metabolic

Description
A triglyceride (TG, triacylglycerol, TAG, or triacylglyceride) is an ester derived from glycerol and three fatty acids. Triglycerides are the main constituents of body fat in humans and other animals, as well as vegetable fat (Wikipedia). De novo biosynthesis of triglycerides is also known as the phosphatidic acid pathway. All membrane-localized enzymes are coloured dark green in the image. First, dihydroxyacetone phosphate (or glycerone phosphate) from glycolysis is used by the cytoplasmic enzyme glycerol-3-phosphate dehydrogenase [NAD(+)] to synthesize sn-glycerol 3-phosphate. Second, the mitochondrial outer membrane enzyme glycerol-3-phosphate acyltransferase esterifies an acyl-group to the sn-1 position of sn-glycerol 3-phosphate to form 1-acyl-sn-glycerol 3-phosphate (lysophosphatidic acid or LPA). The next three steps are localized to the endoplasmic reticulum membrane. The enzyme 1-acyl-sn-glycerol-3-phosphate acyltransferase converts LPA into phosphatidic acid (1,2-diacyl-sn-glycerol 3-phosphate) by esterifying an acyl-group to the sn-2 position of the glycerol backbone. Next, phosphatidate phosphatase catalyzes the conversion of phosphatidic acid into diacylglycerol. Last, the enzyme diacylglycerol O-acyltransferase synthesizes triacylglycerol from diacylglycerol and a fatty acyl-CoA.

Reactions
1. NADH + Dihydroxyacetone phosphate + Hydrogen Ion => NAD + Glycerol 3-phosphate; catalysed by Glycerol-3-phosphate dehydrogenase [NAD(+)], cytoplasmic (gpdh-2)
2. Palmityl-CoA + Glycerol 3-phosphate => Coenzyme A + LPA(16:0/0:0); catalysed by Probable glycerol-3-phosphate acyltransferase, mitochondrial (acl-6)
3. Transport: LPA(16:0/0:0) [Mitochondrial Outer Membrane] => LPA(16:0/0:0) [Endoplasmic Reticulum Membrane]
4. LPA(16:0/0:0) + Palmitoleyl-CoA => Coenzyme A + PA(16:0/16:1(9Z)); catalysed by Putative 1-acyl-sn-glycerol-3-phosphate acyltransferase acl-1 (acl-1)
5. Water + PA(16:0/16:1(9Z)) => DG(16:0/16:1(9Z)/0:0) + Phosphate; catalysed by LiPIN (Mammalian lipodystrophy associated) homolog (lpin-1)
6. Stearoyl-CoA + DG(16:0/16:1(9Z)/0:0) => Coenzyme A + TG(16:0/16:1(9Z)/18:0)[iso6]; catalysed by O-acyltransferase (mboa-2)

Linked pathways
Glycolysis via Dihydroxyacetone phosphate

Proteins
Probable glycerol-3-phosphate dehydrogenase 2 (gpdh-2, P34517); O-acyltransferase (mboa-2, Q9NCE1); LiPIN (Mammalian lipodystrophy associated) homolog (lpin-1, Q9XXT5); Putative 1-acyl-sn-glycerol-3-phosphate acyltransferase acl-1 (acl-1, Q93841); Probable glycerol-3-phosphate acyltransferase, mitochondrial (acl-6, Q22949)

Metabolites
Coenzyme A; DG(16:0/16:1(9Z)/0:0); Dihydroxyacetone phosphate; Glycerol 3-phosphate; Hydrogen Ion; LPA(16:0/0:0); NAD; NADH; PA(16:0/16:1(9Z)); Palmitoleyl-CoA; Palmityl-CoA; Phosphate; Stearoyl-CoA; TG(16:0/16:1(9Z)/18:0)[iso6]; Water

References
PMID 8944226, PMID 28978773, PMID 26121959